NAD salvage pathway III (to nicotinamide riboside) in an organism or community that the file does not name
Subsystem of bsubtilis (hollowjellyfish0405/GEM-Analysis-gapseq-AlphaGEM-Zebrafish), a genome-scale metabolic model of an organism or community that the file does not name. It holds 17 reactions and 5 genes.

reaction | equation | compartment | EC | gene rule | PMID
rxn00076_c0: NAD+ phosphohydrolase | H2O + NAD → 2 H+ + AMP + Nicotinamide ribonucleotide | cytosol | 3.6.1.23, 3.6.1.9, 3.6.1.19 | sp_O31801_O31801 or sp_O34919_O34919 or sp_P37556_P37556 or sp_Q02169_Q02169 | -
rxn01670_c0: Nicotinamide ribonucleotide phosphohydrolase | H2O + Nicotinamide ribonucleotide → Phosphate + N-Ribosylnicotinamide | cytosol | 3.1.3.5 | sp_O34313_O34313 | -
rxn00132_c0: Adenosine 5'-monophosphate phosphohydrolase | H2O + AMP → Phosphate + Adenosine | cytosol | 3.1.3.5 | sp_O34313_O34313 | -
rxn00363_c0: Cytidine-5'-monophosphate phosphohydrolase | H2O + CMP → Phosphate + Cytidine | cytosol | 3.1.3.5 | sp_O34313_O34313 | -
rxn00708_c0: Uridine 5'-monophosphate phosphohydrolase | H2O + UMP → Phosphate + Uridine | cytosol | 3.1.3.5 | sp_O34313_O34313 | -
rxn00831_c0: Inosine 5'-monophosphate phosphohydrolase | H2O + IMP → Phosphate + Inosine | cytosol | 3.1.3.5 | sp_O34313_O34313 | -
rxn00913_c0: Guanosine 5'-monophosphate phosphohydrolase | H2O + GMP → Phosphate + Guanosine | cytosol | 3.1.3.5 | sp_O34313_O34313 | -
rxn01145_c0: Thymidylate 5'-phosphohydrolase | H2O + dTMP → Phosphate + Thymidine | cytosol | 3.1.3.5 | sp_O34313_O34313 | -
rxn01218_c0: 2'-Deoxycytidine 5'-monophosphate phosphohydrolase | H2O + dCMP → Phosphate + Deoxycytidine | cytosol | 3.1.3.5 | sp_O34313_O34313 | -
rxn01445_c0: 2'-Deoxyguanosine 5'-monophosphate phosphohydrolase | H2O + dGMP → Phosphate + Deoxyguanosine | cytosol | 3.1.3.5 | sp_O34313_O34313 | -
rxn01507_c0: 2'-Deoxyadenosine 5'-monophosphate phosphohydrolase | H2O + dAMP → Phosphate + Deoxyadenosine | cytosol | 3.1.3.5 | sp_O34313_O34313 | -
rxn01521_c0: 2'-Deoxyuridine 5'-monophosphate phosphohydrolase | H2O + dUMP → Phosphate + Deoxyuridine | cytosol | 3.1.3.5 | sp_O34313_O34313 | -
rxn01961_c0: Xanthosine 5'-phosphate phosphohydrolase | H2O + XMP → Phosphate + Xanthosine | cytosol | 3.1.3.5 | sp_O34313_O34313 | -
rxn02154_c0: Deamino-NAD+ nucleotidohydrolase | H2O + Deamido-NAD → 2 H+ + AMP + Nicotinate ribonucleotide | cytosol | 3.6.1.23, 3.6.1.9, 3.6.1.19 | sp_O31801_O31801 or sp_O34919_O34919 or sp_P37556_P37556 or sp_Q02169_Q02169 | -
rxn02400_c0: Nicotinate D-ribonucleotide phosphohydrolase | H2O + Nicotinate ribonucleotide → Phosphate + Nicotinate D-ribonucleoside | cytosol | 3.1.3.5 | sp_O34313_O34313 | -
rxn05050_c0: 5'-ribonucleotide phosphohydrolase | H2O + 5'-Ribonucleotide → Phosphate + H+ + Ribonucleoside | cytosol | 3.1.3.5 | sp_O34313_O34313 | -
rxn09010_c0: 5'-nucleotidase (dIMP) | H2O + dIMP → Phosphate + Deoxyinosine | cytosol | 3.1.3.5 | sp_O34313_O34313 | -